Lactobacillus kimchicus JCM 15530 (Tjmoutinho/Lactobacillus): Atrazine degradation
Organism: Secundilactobacillus kimchicus JCM 15530
4 reactions and 3 genes.
The model file names no subsystems; reactions are grouped by the subsystem or pathway that their identifiers have in BiGG, VMH, KEGG or MetaCyc, so a group may be only a fragment of its pathway.

- H2O + H+ + Cyromazine ⇌ NH3 + N-Cyclopropylammeline in the cytosol. rxn04779 (EC 3.5.4.-), encoded by 1302272_._5_._peg_._422.
- H2O + H+ + N-Cyclopropylammeline ⇌ NH3 + N-Cyclopropylammelide in the cytosol. rxn04780 (EC 3.5.4.-), encoded by 1302272_._5_._peg_._422.
- H2O + H+ + N-Cyclopropylammelide ⇌ Cyanuric acid + Cyclopropylamine in the cytosol. rxn04781 (EC 3.5.4.-), encoded by 1302272_._5_._peg_._422.
- H2O + Biuret ⇌ NH3 + Allophanate in the cytosol. biuret amidohydrolase (EC 3.5.1.84), encoded by 1302272_._5_._peg_._2148 or 1302272_._5_._peg_._436.